Sphingolipid metabolism in Escherichia coli H252
Subsystem of AGORA2 Escherichia coli H252, a genome-scale metabolic model of Escherichia coli H252, version 2.01. It holds 13 reactions and 8 genes.

1. N-Acetyl-D-galactosaminyl-(N-acetylneuraminyl)-D-galactosyl-D-glucosylceramide Hydrolase
   N-Acetyl-D-galactosaminyl-1,4-beta-N-acetylneuraminyl-2,3-alpha-D- galactosyl-1,4-beta-D-glucosylceramide + H2O <=> N-acetylneuraminate + GA2  (cytosol)
   Genes: WP_000871492.1

2. (N-Acetylneuraminyl)-D-galactosyl-D-glucosylceramide hydrolase
   beta-D-Galactosyl-1,4-beta-D-glucosylceramide + N-acetylneuraminate <=> alpha-N-acetylneuraminosyl-(2->3)-beta-D-galactosyl-(1->4)-beta-D-glucosylceramide(1-) + H2O  (cytosol)
   Genes: WP_000871492.1

3. beta-D-Galactosyl-1,4-beta-D-glucosylceramide galactohydrolase
   beta-D-Galactosyl-1,4-beta-D-glucosylceramide + H2O <=> D-Galactose + D-glucosyl-N-acylsphingosine  (cytosol)
   Genes: ERKG_RS20475 or WP_000177872.1

4. beta-D-Galactosyl-1,4-beta-D-glucosylceramide galactohydrolase
   beta-D-Galactosyl-1,4-beta-D-glucosylceramide + H2O <=> beta D-Galactose + D-glucosyl-N-acylsphingosine  (cytosol)
   Genes: ERKG_RS20475 or WP_000177872.1

5. Phosphatidate Phosphatase, EC 3.1.3.4
   ceramide 1-phosphate(2-) + H2O => N-acylsphingosine + phosphate  (cytosol)
   Genes: WP_001298457.1

6. Sphingomyelin Synthase (Homo Sapiens)
   N-acylsphingosine + Phosphatidylcholine => diglyceride + sphingomyelin betaine  (cytosol)
   Genes: WP_000461633.1
   MetaNetX MNXR104453

7. Sphingomyelin Phosphodiesterase, EC 3.1.4.12
   H2O + sphingomyelin betaine => choline phosphate(1-) + N-acylsphingosine + H+  (cytosol)
   Genes: ERKG_RS09530

8. S-Adenosyl-L-Methionine:Phosphodimethylethanolamine N-Methyltransferase, EC 2.1.1.103
   Phosphodimethylethanolamine + S-Adenosyl-L-methionine <=> S-Adenosyl-L-homocysteine + choline phosphate(1-)  (cytosol)
   Genes: WP_000139094.1
   KEGG R06869; MetaNetX MNXR105386

9. S-Adenosyl-L-Methionine:Methylethanolamine Phosphate N-Methyltransferase, EC 2.1.1.103
   N-methylethanolaminium phosphate(1-) + S-Adenosyl-L-methionine <=> Phosphodimethylethanolamine + S-Adenosyl-L-homocysteine + 2 H+  (cytosol)
   Genes: WP_000139094.1
   KEGG R06868; MetaNetX MNXR105385

10. Phosphatidate Phosphatase, EC 3.1.3.4
   H2O + sphingosine 1-phosphate(1-) => phosphate + sphingosine(1+)  (cytosol)
   Genes: WP_001298457.1

11. Sialidase, Cytosol (Neu2)
   N-acetylneuraminosyl-D-galactosyl-N-acetyl-D-galactosaminyl-(N-acetylneuraminosyl)-D-galactosyl-D-glucosylceramide dianion + H2O => N-acetylneuraminate + ganglioside GM1  (cytosol)
   Genes: WP_000871492.1

12. Serine C-Palmitoyltransferase, EC 2.3.1.50
   H+ + Palmitoyl-CoA (n-C16:0CoA) + L-serine => (2S)-1-hydroxy-3-oxooctadecan-2-aminium + CO2 + CoA  (cytosol)
   Genes: WP_000184865.1
   KEGG R01281; MetaNetX MNXR104347

13. 3-Sn-Phosphatidate Phosphohydrolase Sphingolipid Metabolism, EC 3.1.3.4
   H2O + (2S,3R)-2-azaniumyl-3-hydroxyoctadecyl phosphate => phosphate + sphinganine(1+)  (cytosol)
   Genes: WP_001298457.1